A KEGG organism pathway
Organism: Escherichia coli ATCC 8739 (Prokaryotes > Bacteria > Enterobacteria > Escherichia) (part 2 of 3)
Projected from a reference pathway through KEGG orthologs, so not all of it need apply to this organism.

[Reaction sequence 14]
Step 1: L-Valine <=> 3-Methyl-2-oxobutanoic acid. Reaction R01214 (EcolC_4232), as in step 5 of reaction sequence 2.
Step 2: 3-Methyl-2-oxobutanoic acid <=> 2-Dehydropantoate. 5,10-Methylenetetrahydrofolate + 3-Methyl-2-oxobutanoic acid + H2O <=> Tetrahydrofolate + 2-Dehydropantoate (R01226, EC 2.1.2.11). Catalysed by 3-methyl-2-oxobutanoate hydroxymethyltransferase: EcolC_3525.
Step 3: 2-Dehydropantoate <=> (R)-Pantoate. (R)-Pantoate + NADP+ <=> 2-Dehydropantoate + NADPH + H+ (R02472, EC 1.1.1.169). Catalysed by 2-dehydropantoate 2-reductase: EcolC_3208.
Step 4: New starting compound: L-Aspartate <=> beta-Alanine. L-Aspartate <=> beta-Alanine + CO2 (R00489, EC 4.1.1.11, 4.1.1.15). Catalysed by aspartate 1-decarboxylase: EcolC_3528; glutamate decarboxylase: EcolC_0200, EcolC_2164.
Step 5: (R)-Pantoate + beta-Alanine <=> Pantothenate. ATP + (R)-Pantoate + beta-Alanine <=> AMP + Diphosphate + Pantothenate (R02473, EC 6.3.2.1). Catalysed by pantoate--beta-alanine ligase: EcolC_3526.

[Reaction sequence 15]
Step 1: 3-Methyl-2-oxobutanoic acid + Acetyl-CoA <=> alpha-Isopropylmalate. alpha-Isopropylmalate + CoA <=> Acetyl-CoA + 3-Methyl-2-oxobutanoic acid + H2O (R01213, EC 2.3.3.13). Catalysed by 2-isopropylmalate synthase: EcolC_3583.
Step 2: alpha-Isopropylmalate <=> (2R,3S)-3-Isopropylmalate. alpha-Isopropylmalate <=> 2-Isopropylmaleate + H2O (R03968, EC 4.2.1.33). Catalysed by 3-isopropylmalate/(R)-2-methylmalate dehydratase large subunit: EcolC_3585; 3-isopropylmalate/(R)-2-methylmalate dehydratase small subunit: EcolC_3586. Then: (2R,3S)-3-Isopropylmalate <=> 2-Isopropylmaleate + H2O (R04001, EC 4.2.1.33). Catalysed by 3-isopropylmalate/(R)-2-methylmalate dehydratase large subunit: EcolC_3585; 3-isopropylmalate/(R)-2-methylmalate dehydratase small subunit: EcolC_3586.
Step 3: (2R,3S)-3-Isopropylmalate => 4-Methyl-2-oxopentanoate. (2R,3S)-3-Isopropylmalate + NAD+ <=> (2S)-2-Isopropyl-3-oxosuccinate + NADH + H+ (R04426, EC 1.1.1.85). Catalysed by 3-isopropylmalate dehydrogenase: EcolC_3584. Then: 4-Methyl-2-oxopentanoate + CO2 <=> (2S)-2-Isopropyl-3-oxosuccinate (R01652). Non-enzymatic.

[Reaction sequence 16]
Step 1: D-Glucose 1-phosphate <=> dTDP-glucose. dTTP + D-Glucose 1-phosphate <=> Diphosphate + dTDP-glucose (R02328, EC 2.7.7.24). Catalysed by glucose-1-phosphate thymidylyltransferase: EcolC_1603, EcolC_4214.
Step 2: dTDP-glucose <=> dTDP-4-oxo-6-deoxy-D-glucose. dTDP-glucose <=> dTDP-4-oxo-6-deoxy-D-glucose + H2O (R06513, EC 4.2.1.46). Catalysed by dTDP-glucose 4,6-dehydratase: EcolC_1601, EcolC_4215.
Step 3: dTDP-4-oxo-6-deoxy-D-glucose <=> dTDP-4-dehydro-beta-L-rhamnose (R06514, EC 5.1.3.13). Catalysed by dTDP-4-dehydrorhamnose 3,5-epimerase: EcolC_1604.
Step 4: dTDP-4-dehydro-beta-L-rhamnose <=> dTDP-L-rhamnose. dTDP-L-rhamnose + NADP+ <=> dTDP-4-dehydro-beta-L-rhamnose + NADPH + H+ (R02777, EC 1.1.1.133). Catalysed by dTDP-4-dehydrorhamnose reductase: EcolC_1602.

[Reaction sequence 17]
Step 1: Chorismate <=> Prephenate (R01715, EC 5.4.99.5). Catalysed by chorismate mutase / prephenate dehydratase: EcolC_1084; chorismate mutase / prephenate dehydrogenase: EcolC_1083.
Step 2: Prephenate <=> Phenylpyruvate. Prephenate <=> Phenylpyruvate + H2O + CO2 (R01373, EC 4.2.1.51). Catalysed by chorismate mutase / prephenate dehydratase: EcolC_1084.
Step 3: Phenylpyruvate <=> L-Phenylalanine. L-Phenylalanine + 2-Oxoglutarate <=> Phenylpyruvate + L-Glutamate (R00694, EC 2.6.1.1, 2.6.1.57, 2.6.1.9). Catalysed by aspartate aminotransferase: EcolC_2668; histidinol-phosphate aminotransferase: EcolC_1621; aromatic-amino-acid transaminase: EcolC_3974.

[Reaction sequence 18]
Step 1: L-Serine <=> O-Acetyl-L-serine. L-Serine + Acetyl-CoA <=> O-Acetyl-L-serine + CoA (R00586, EC 2.3.1.30). Catalysed by serine O-acetyltransferase: EcolC_0101.
Step 2: O-Acetyl-L-serine + Hydrogen sulfide <=> L-Cysteine. O-Acetyl-L-serine + Hydrogen sulfide <=> L-Cysteine + Acetate (R00897, EC 2.5.1.47). Catalysed by cysteine synthase: EcolC_1264.

[Reaction sequence 19 (genes listed for only part of it)]
Step 1: Dimethylallyl diphosphate + Isopentenyl diphosphate <=> Geranyl diphosphate. Dimethylallyl diphosphate + Isopentenyl diphosphate <=> Diphosphate + Geranyl diphosphate (R01658, EC 2.5.1.1). Catalysed by farnesyl diphosphate synthase: EcolC_3212.
Step 2: Geranyl diphosphate + Isopentenyl diphosphate <=> trans,trans-Farnesyl diphosphate. Geranyl diphosphate + Isopentenyl diphosphate <=> Diphosphate + trans,trans-Farnesyl diphosphate (R02003, EC 2.5.1.10). Catalysed by farnesyl diphosphate synthase: EcolC_3212.
Step 3: trans,trans-Farnesyl diphosphate + Isopentenyl diphosphate <=> Geranylgeranyl diphosphate. Reaction R02061. No gene is listed for this step.

[Reaction sequence 20 (genes listed for only part of it)]
Step 1: L-Aspartate <=> 4-Phospho-L-aspartate. Reaction R00480 (EcolC_4006, EcolC_3653, EcolC_4075), as in step 1 of reaction sequence 13.
Step 2: 4-Phospho-L-aspartate <=> L-Aspartate 4-semialdehyde. Reaction R02291 (EcolC_0279), as in step 2 of reaction sequence 13.
Step 3: L-Aspartate 4-semialdehyde <=> (2S,4S)-4-Hydroxy-2,3,4,5-tetrahydrodipicolinate. L-Aspartate 4-semialdehyde + Pyruvate <=> (2S,4S)-4-Hydroxy-2,3,4,5-tetrahydrodipicolinate + H2O (R10147, EC 4.3.3.7). Catalysed by 4-hydroxy-tetrahydrodipicolinate synthase: EcolC_1198.
Step 4: (2S,4S)-4-Hydroxy-2,3,4,5-tetrahydrodipicolinate <=> 2,3,4,5-Tetrahydrodipicolinate. 2,3,4,5-Tetrahydrodipicolinate + NAD+ + H2O <=> (2S,4S)-4-Hydroxy-2,3,4,5-tetrahydrodipicolinate + NADH + H+ (R04198, EC 1.17.1.8). Catalysed by 4-hydroxy-tetrahydrodipicolinate reductase: EcolC_3624. Alternatively: 2,3,4,5-Tetrahydrodipicolinate + NADP+ + H2O <=> (2S,4S)-4-Hydroxy-2,3,4,5-tetrahydrodipicolinate + NADPH + H+ (R04199, EC 1.17.1.8). Catalysed by 4-hydroxy-tetrahydrodipicolinate reductase: EcolC_3624.
Step 5: 2,3,4,5-Tetrahydrodipicolinate <=> LL-2,6-Diaminoheptanedioate. Reaction R07613. No gene is listed for this step.
Step 6: LL-2,6-Diaminoheptanedioate <=> meso-2,6-Diaminoheptanedioate (R02735, EC 5.1.1.7). Catalysed by diaminopimelate epimerase: EcolC_4198.
Step 7: meso-2,6-Diaminoheptanedioate <=> L-Lysine. meso-2,6-Diaminoheptanedioate <=> L-Lysine + CO2 (R00451, EC 4.1.1.20). Catalysed by diaminopimelate decarboxylase: EcolC_0877.

[Reaction sequence 21 (genes listed for only part of it)]
Step 1: Ammonia <=> L-Glutamine. ATP + L-Glutamate + Ammonia <=> ADP + Orthophosphate + L-Glutamine (R00253, EC 6.3.1.2). Catalysed by glutamine synthetase: EcolC_4146.
Step 2: L-Glutamine <=> Carbamoyl phosphate. 2 ATP + L-Glutamine + HCO3- + H2O <=> 2 ADP + Orthophosphate + L-Glutamate + Carbamoyl phosphate (R00575, EC 6.3.5.5). Catalysed by carbamoyl-phosphate synthase large subunit: EcolC_3622; carbamoyl-phosphate synthase small subunit: EcolC_3623.
Step 3: Carbamoyl phosphate <=> L-Citrulline. Carbamoyl phosphate + L-Ornithine <=> Orthophosphate + L-Citrulline (R01398, EC 2.1.3.3). Catalysed by ornithine carbamoyltransferase: EcolC_3758.
Step 4: L-Citrulline <=> N-(L-Arginino)succinate. ATP + L-Citrulline + L-Aspartate <=> AMP + Diphosphate + N-(L-Arginino)succinate (R01954, EC 6.3.4.5). Catalysed by argininosuccinate synthase: EcolC_0527.
Step 5: N-(L-Arginino)succinate <=> L-Arginine. N-(L-Arginino)succinate <=> Fumarate + L-Arginine (R01086, EC 4.3.2.1). Catalysed by argininosuccinate lyase: EcolC_4056.
Step 6: L-Arginine <=> CO2 + Ammonia. Reaction R13308. No gene is listed for this step.

[Reaction sequence 22 (genes listed for only part of it)]
Step 1: D-Glucose 1-phosphate <=> ADP-glucose. ATP + D-Glucose 1-phosphate <=> Diphosphate + ADP-glucose (R00948, EC 2.7.7.27). Catalysed by glucose-1-phosphate adenylyltransferase: EcolC_0282.
Step 2: ADP-glucose <=> Amylose. ADP-glucose + Amylose <=> ADP + Amylose (R02421, EC 2.4.1.21). Catalysed by starch synthase: EcolC_0283.
Step 3: Amylose <=> Starch (R02110, EC 2.4.1.18). Catalysed by 1,4-alpha-glucan branching enzyme: EcolC_0280.
Step 4: Starch <=> Maltodextrin. Reaction R11261. No gene is listed for this step.
Step 5: Maltodextrin <=> 1-alpha-D-[(1->4)-alpha-D-Glucosyl](n-1)-alpha-D-glucopyranoside. Reaction R01824. No gene is listed for this step.
Step 6: 1-alpha-D-[(1->4)-alpha-D-Glucosyl](n-1)-alpha-D-glucopyranoside <=> alpha,alpha-Trehalose. Reaction R11256. No gene is listed for this step.

[Further reactions]
* 3-Oxo-OPC8-CoA <=> OPC6-CoA. OPC6-CoA + Acetyl-CoA <=> CoA + 3-Oxo-OPC8-CoA (R07891, EC 2.3.1.16). Catalysed by acetyl-CoA acyltransferase: EcolC_1311, EcolC_4165.
* 3-Oxo-OPC6-CoA <=> OPC4-CoA. OPC4-CoA + Acetyl-CoA <=> CoA + 3-Oxo-OPC6-CoA (R07895, EC 2.3.1.16). Catalysed by acetyl-CoA acyltransferase: EcolC_1311, EcolC_4165.
* 3-Oxo-OPC4-CoA <=> (+)-7-Isojasmonic acid CoA. (+)-7-Isojasmonic acid CoA + Acetyl-CoA <=> CoA + 3-Oxo-OPC4-CoA (R07899, EC 2.3.1.16). Catalysed by acetyl-CoA acyltransferase: EcolC_1311, EcolC_4165.
* Acetyl-CoA <=> Acetoacetyl-CoA. 2 Acetyl-CoA <=> CoA + Acetoacetyl-CoA (R00238, EC 2.3.1.16, 2.3.1.9). Catalysed by acetyl-CoA C-acetyltransferase: EcolC_0871, EcolC_1426; acetyl-CoA acyltransferase: EcolC_1311, EcolC_4165.
* trans-Anhydromevalonate 5-phosphate <=> Isopentenyl phosphate. trans-Anhydromevalonate 5-phosphate <=> Isopentenyl phosphate + CO2 (R12895, EC 4.1.1.126). Catalysed by flavin prenyltransferase: EcolC_1341.
* 2-Phosphoglycolate <=> Glycolate. 2-Phosphoglycolate + H2O <=> Glycolate + Orthophosphate (R01334, EC 3.1.3.18). Catalysed by phosphoglycolate phosphatase: EcolC_0328.
* Glycolate + Oxygen <=> Glyoxylate + Hydrogen peroxide (R00475, EC 1.1.3.15). Catalysed by glycolate dehydrogenase FAD-linked subunit: EcolC_0721; glycolate dehydrogenase FAD-binding subunit: EcolC_0722; glycolate dehydrogenase iron-sulfur subunit: EcolC_0723.
* Hydrogen peroxide <=> Oxygen. 2 Hydrogen peroxide <=> Oxygen + 2 H2O (R00009, EC 1.11.1.6). Catalysed by catalase: EcolC_1900.
* Glycine <=> L-Serine. 5,10-Methylenetetrahydrofolate + Glycine + H2O <=> Tetrahydrofolate + L-Serine (R00945, EC 2.1.2.1). Catalysed by glycine hydroxymethyltransferase: EcolC_1126.
* Hydroxypyruvate <=> D-Glycerate. D-Glycerate + NAD+ <=> Hydroxypyruvate + NADH + H+ (R01388, EC 1.1.1.81). Catalysed by glyoxylate/hydroxypyruvate/2-ketogluconate reductase: EcolC_0163; glyoxylate/hydroxypyruvate reductase: EcolC_2566.
* Hydroxypyruvate <=> D-Glycerate. D-Glycerate + NADP+ <=> Hydroxypyruvate + NADPH + H+ (R01392, EC 1.1.1.79, 1.1.1.81). Catalysed by glyoxylate/hydroxypyruvate/2-ketogluconate reductase: EcolC_0163; glyoxylate/hydroxypyruvate reductase: EcolC_2566.
* Glycine <=> Ammonia. Glycine + Tetrahydrofolate + NAD+ <=> 5,10-Methylenetetrahydrofolate + Ammonia + CO2 + NADH + H+ (R01221, EC 1.4.1.27). Catalysed by glycine cleavage system P protein (glycine dehydrogenase): EcolC_0806; dihydrolipoyl dehydrogenase: EcolC_3543; glycine cleavage system T protein (aminomethyltransferase): EcolC_0804; glycine cleavage system H protein: EcolC_0805.
* D-Fructose 6-phosphate <=> D-Mannose 6-phosphate. D-Mannose 6-phosphate <=> D-Fructose 6-phosphate (R00772, EC 5.3.1.8). Catalysed by mannose-6-phosphate isomerase: EcolC_2017.
* D-Mannose 6-phosphate <=> D-Mannose 1-phosphate (R01818, EC 5.4.2.8). Catalysed by phosphomannomutase: EcolC_1593.
* D-Mannose 1-phosphate <=> GDP-mannose. GTP + D-Mannose 1-phosphate <=> Diphosphate + GDP-mannose (R00885, EC 2.7.7.13). Catalysed by mannose-1-phosphate guanylyltransferase: EcolC_1592.
* Anthraniloyl-CoA <=> 2-Methylquinolin-4-ol. Anthraniloyl-CoA + 2 Malonyl-CoA <=> 2-Methylquinolin-4-ol + 3 CO2 + 3 CoA (R12049, EC 2.3.1.-). Catalysed by acyl carrier protein: EcolC_0716, EcolC_2507.
* Indoleglycerol phosphate <=> Indole. Indoleglycerol phosphate <=> Indole + D-Glyceraldehyde 3-phosphate (R02340, EC 4.2.1.20). Catalysed by tryptophan synthase alpha chain: EcolC_2367; tryptophan synthase beta chain: EcolC_2366.
* L-Methionine <=> S-Adenosyl-L-methionine. Orthophosphate + Diphosphate + S-Adenosyl-L-methionine <=> ATP + L-Methionine + H2O (R00177, EC 2.5.1.6). Catalysed by S-adenosylmethionine synthetase: EcolC_0772.
* Prephenate <=> L-Arogenate. Oxaloacetate + L-Arogenate <=> L-Aspartate + Prephenate (R01731, EC 2.6.1.57). Catalysed by aromatic-amino-acid transaminase: EcolC_3974.
* L-Arogenate <=> L-Phenylalanine. L-Arogenate <=> L-Phenylalanine + H2O + CO2 (R00691, EC 4.2.1.51). Catalysed by chorismate mutase / prephenate dehydratase: EcolC_1084.
* L-Lysine <=> Cadaverine. L-Lysine <=> Cadaverine + CO2 (R00462, EC 4.1.1.18). Catalysed by lysine decarboxylase: EcolC_3474, EcolC_3896.
* L-Glutamate + L-Cysteine => gamma-L-Glutamyl-L-cysteine. ATP + L-Glutamate + L-Cysteine <=> ADP + Orthophosphate + gamma-L-Glutamyl-L-cysteine (R00894, EC 6.3.2.2). Catalysed by glutamate---cysteine ligase: EcolC_1019.
* trans,trans-Farnesyl diphosphate <=> di-trans,poly-cis-Undecaprenyl diphosphate. trans,trans-Farnesyl diphosphate + 8 Isopentenyl diphosphate <=> di-trans,poly-cis-Undecaprenyl diphosphate + 8 Diphosphate (R06447, EC 2.5.1.31). Catalysed by undecaprenyl diphosphate synthase: EcolC_3486.
* trans,trans-Farnesyl diphosphate <=> all-trans-Octaprenyl diphosphate. trans,trans-Farnesyl diphosphate + 5 Isopentenyl diphosphate <=> all-trans-Octaprenyl diphosphate + 5 Diphosphate (R09248, EC 2.5.1.90). Catalysed by octaprenyl-diphosphate synthase: EcolC_0513.
* Acyl-carrier protein + Malonyl-CoA <=> Malonyl-[acyl-carrier protein]. Malonyl-CoA + Acyl-carrier protein <=> CoA + Malonyl-[acyl-carrier protein] (R01626, EC 2.3.1.39). Catalysed by [acyl-carrier-protein] S-malonyltransferase: EcolC_2509.
* Acetyl-CoA <=> Malonyl-CoA. ATP + Acetyl-CoA + HCO3- <=> ADP + Orthophosphate + Malonyl-CoA (R00742, EC 6.4.1.2). Catalysed by acetyl-CoA carboxylase, biotin carboxylase subunit: EcolC_0450; acetyl-CoA carboxylase carboxyl transferase subunit alpha: EcolC_3475; acetyl-CoA carboxylase carboxyl transferase subunit beta: EcolC_1336; acetyl-CoA carboxylase biotin carboxyl carrier protein: EcolC_0451.
* Acetate <=> Acetyl-CoA. ATP + Acetate + CoA <=> AMP + Diphosphate + Acetyl-CoA (R00235, EC 6.2.1.1). Catalysed by acetyl-CoA synthetase: EcolC_3958.
* Propanoyl-CoA + Acetyl-CoA <=> 2-Methylacetoacetyl-CoA. Propanoyl-CoA + Acetyl-CoA <=> CoA + 2-Methylacetoacetyl-CoA (R00927, EC 2.3.1.16). Catalysed by acetyl-CoA acyltransferase: EcolC_1311, EcolC_4165.
* cis-beta-D-Glucosyl-2-hydroxycinnamate <=> cis-2-Hydroxycinnamate. cis-beta-D-Glucosyl-2-hydroxycinnamate + H2O <=> cis-2-Hydroxycinnamate + D-Glucose (R04998, EC 3.2.1.21). Catalysed by beta-glucosidase: EcolC_1515.
* Acetaldehyde <=> Acetate. Acetaldehyde + NADP+ + H2O <=> Acetate + NADPH + H+ (R00711, EC 1.2.1.-). Catalysed by aldehyde dehydrogenase: EcolC_0125.
* Malonyl-CoA <=> Dodecanoyl-[acyl-carrier protein]. Malonyl-CoA + Acetyl-CoA <=> Dodecanoyl-[acyl-carrier protein] (R11671). Catalysed by 3-oxoacyl-[acyl-carrier protein] reductase: EcolC_2508, EcolC_3802; enoyl-[acyl-carrier protein] reductase I: EcolC_2337; [acyl-carrier-protein] S-malonyltransferase: EcolC_2509.
* L-Aspartate <=> Oxaloacetate. L-Aspartate + 2-Oxoglutarate <=> Oxaloacetate + L-Glutamate (R00355, EC 2.6.1.1). Catalysed by aspartate aminotransferase: EcolC_2668.
* Oxaloacetate <=> Phosphoenolpyruvate. ATP + Oxaloacetate <=> ADP + Phosphoenolpyruvate + CO2 (R00341, EC 4.1.1.49). Catalysed by phosphoenolpyruvate carboxykinase (ATP): EcolC_0310.
* Phosphoenolpyruvate + Glycerone <=> Pyruvate + Glycerone phosphate (R01012, EC 2.7.1.121). Catalysed by phosphoenolpyruvate---glycerone phosphotransferase subunit DhaK: EcolC_2426.
* Pyruvate <=> Phosphoenolpyruvate. ATP + Pyruvate + H2O <=> AMP + Phosphoenolpyruvate + Orthophosphate (R00199, EC 2.7.9.2). Catalysed by pyruvate, water dikinase: EcolC_1929.
* Pyruvate <=> Phosphoenolpyruvate. ATP + Pyruvate <=> ADP + Phosphoenolpyruvate (R00200, EC 2.7.1.40). Catalysed by pyruvate kinase: EcolC_1778, EcolC_1955.
* Pyruvate <=> Acetyl-CoA. Pyruvate + CoA + NAD+ <=> Acetyl-CoA + CO2 + NADH + H+ (R00209, EC 1.2.1.104). Catalysed by pyruvate dehydrogenase E1 component: EcolC_3545; dihydrolipoyl dehydrogenase: EcolC_3543; pyruvate dehydrogenase E2 component (dihydrolipoyllysine-residue acetyltransferase): EcolC_3544.
* Pyruvate <=> Acetyl-CoA. 2 Reduced ferredoxin + Acetyl-CoA + CO2 + 2 H+ <=> 2 Oxidized ferredoxin + Pyruvate + CoA (R01196, EC 1.2.7.1). Catalysed by pyruvate-ferredoxin/flavodoxin oxidoreductase: EcolC_2278.
* 4-Coumarate <=> 4-Hydroxystyrene. 4-Coumarate <=> 4-Hydroxystyrene + CO2 (R02952, EC 4.1.1.102). Catalysed by flavin prenyltransferase: EcolC_1341.
* Sinapyl alcohol <=> Syringyl lignin (R03919, EC 1.11.1.21). Catalysed by catalase-peroxidase: EcolC_4073.
* Dopamine <=> 3,4-Dihydroxyphenylacetaldehyde. Dopamine + H2O + Oxygen <=> 3,4-Dihydroxyphenylacetaldehyde + Ammonia + Hydrogen peroxide (R04300, EC 1.4.3.21). Catalysed by primary-amine oxidase: EcolC_2269.
* L-Tyrosine <=> 3-(4-Hydroxyphenyl)pyruvate. L-Tyrosine + 2-Oxoglutarate <=> 3-(4-Hydroxyphenyl)pyruvate + L-Glutamate (R00734, EC 2.6.1.1, 2.6.1.57, 2.6.1.9). Catalysed by aspartate aminotransferase: EcolC_2668; histidinol-phosphate aminotransferase: EcolC_1621; aromatic-amino-acid transaminase: EcolC_3974.
* Coniferyl alcohol <=> Guaiacyl lignin (R02596, EC 1.11.1.21). Catalysed by catalase-peroxidase: EcolC_4073.
* 4-Coumaryl alcohol <=> p-Hydroxyphenyl lignin (R04007, EC 1.11.1.21). Catalysed by catalase-peroxidase: EcolC_4073.
* Dimethylallyl diphosphate <=> tRNA containing 6-isopentenyladenosine. Dimethylallyl diphosphate + tRNA adenine <=> Diphosphate + tRNA containing 6-isopentenyladenosine (R01122, EC 2.5.1.75). Catalysed by tRNA dimethylallyltransferase: EcolC_3842.
* Dimethylallyl diphosphate <=> 1-Hydroxy-2-methyl-2-butenyl 4-diphosphate. Dimethylallyl diphosphate + 2 Oxidized ferredoxin + H2O <=> 1-Hydroxy-2-methyl-2-butenyl 4-diphosphate + 2 Reduced ferredoxin + 2 H+ (R08210, EC 1.17.7.4). Catalysed by 4-hydroxy-3-methylbut-2-en-1-yl diphosphate reductase: EcolC_3626.
* Menaquinone <=> Menaquinol. Menaquinone + H+ + NADH <=> Menaquinol + NAD+ (R02964, EC 1.6.5.2). Catalysed by NAD(P)H dehydrogenase (quinone): EcolC_2591; NAD(P)H dehydrogenase (quinone): EcolC_3795.
* Isochorismate <=> (2S,3S)-2,3-Dihydro-2,3-dihydroxybenzoate. Isochorismate + H2O <=> (2S,3S)-2,3-Dihydro-2,3-dihydroxybenzoate + Pyruvate (R03037, EC 3.3.2.1). Catalysed by bifunctional isochorismate lyase / aryl carrier protein: EcolC_3049.
* (2S,3S)-2,3-Dihydro-2,3-dihydroxybenzoate <=> 2,3-Dihydroxybenzoate. (2S,3S)-2,3-Dihydro-2,3-dihydroxybenzoate + NAD+ <=> 2,3-Dihydroxybenzoate + NADH + H+ (R01505, EC 1.3.1.28). Catalysed by 2,3-dihydro-2,3-dihydroxybenzoate dehydrogenase: EcolC_3048.
* 2,3-Dihydroxybenzoate <=> Enterochelin. 6 ATP + 3 2,3-Dihydroxybenzoate + 3 L-Serine <=> Enterochelin + 6 AMP + 6 Diphosphate (R07644, EC 6.3.2.14). Catalysed by bifunctional isochorismate lyase / aryl carrier protein: EcolC_3049; enterobactin synthetase component D / holo-[acyl-carrier protein] synthase: EcolC_3062; 2,3-dihydroxybenzoate---[aryl-carrier protein] ligase: EcolC_3050; L-serine---[L-seryl-carrier protein] ligase: EcolC_3058.
* Phylloquinol <=> Phylloquinone. Phylloquinone + NADH + H+ <=> Phylloquinol + NAD+ (R03816, EC 1.6.5.2). Catalysed by NAD(P)H dehydrogenase (quinone): EcolC_2591; NAD(P)H dehydrogenase (quinone): EcolC_3795.
* L-Valine <=> 3-Methyl-2-oxobutanoic acid. L-Valine + Pyruvate <=> 3-Methyl-2-oxobutanoic acid + L-Alanine (R01215, EC 2.6.1.66). Catalysed by valine--pyruvate aminotransferase: EcolC_0142; alanine-synthesizing transaminase: EcolC_1362.
* 2-Oxoglutarate <=> Succinyl-CoA. 2-Oxoglutarate + CoA + NAD+ <=> Succinyl-CoA + CO2 + NADH + H+ (R08549, EC 1.2.1.105). Catalysed by 2-oxoglutarate dehydrogenase E1 component: EcolC_2930; dihydrolipoyl dehydrogenase: EcolC_3543; 2-oxoglutarate dehydrogenase E2 component (dihydrolipoamide succinyltransferase): EcolC_2929.
* L-Glutamate <=> 2-Oxoglutarate. 2 L-Glutamate + NADP+ <=> L-Glutamine + 2-Oxoglutarate + NADPH + H+ (R00114, EC 1.4.1.13). Catalysed by glutamate synthase (NADPH) large chain: EcolC_0488; glutamate synthase (NADPH) small chain: EcolC_0487.
* L-Glutamate <=> L-Glutamyl 5-phosphate. ATP + L-Glutamate <=> ADP + L-Glutamyl 5-phosphate (R00239, EC 2.7.2.11). Catalysed by glutamate 5-kinase: EcolC_3339.
* L-Glutamate <=> N-Acetyl-L-glutamate. Acetyl-CoA + L-Glutamate <=> CoA + N-Acetyl-L-glutamate (R00259, EC 2.3.1.1). Catalysed by amino-acid N-acetyltransferase: EcolC_0897.
* N-Acetyl-L-glutamate <=> N-Acetyl-L-glutamate 5-phosphate. ATP + N-Acetyl-L-glutamate <=> ADP + N-Acetyl-L-glutamate 5-phosphate (R02649, EC 2.7.2.8). Catalysed by acetylglutamate kinase: EcolC_4057.
* Uroporphyrinogen I <=> Coproporphyrinogen I. Uroporphyrinogen I <=> Coproporphyrinogen I + 4 CO2 (R04972, EC 4.1.1.37). Catalysed by uroporphyrinogen decarboxylase: EcolC_4028.
* Heme <=> Heme O. Heme + H2O + trans,trans-Farnesyl diphosphate <=> Heme O + Diphosphate (R07411, EC 2.5.1.141). Catalysed by heme o synthase: EcolC_3205.
* 3-Phospho-D-glycerate <=> 3-Phospho-D-glyceroyl phosphate. ATP + 3-Phospho-D-glycerate <=> ADP + 3-Phospho-D-glyceroyl phosphate (R01512, EC 2.7.2.3). Catalysed by phosphoglycerate kinase: EcolC_0784.
* 3-Phospho-D-glycerate <=> 3-Phosphonooxypyruvate. 3-Phospho-D-glycerate + NAD+ <=> 3-Phosphonooxypyruvate + NADH + H+ (R01513, EC 1.1.1.95). Catalysed by D-3-phosphoglycerate dehydrogenase / 2-oxoglutarate reductase: EcolC_0797.
* L-Serine <=> Pyruvate. L-Serine <=> Pyruvate + Ammonia (R00220, EC 4.3.1.17, 4.3.1.19). Catalysed by L-serine dehydratase: EcolC_0586, EcolC_0915, EcolC_1819; threonine dehydratase: EcolC_0581, EcolC_4230.
* L-Serine <=> O-Phospho-L-serine. O-Phospho-L-serine + H2O <=> L-Serine + Orthophosphate (R00582, EC 3.1.3.3). Catalysed by phosphoserine phosphatase: EcolC_3668.
* O-Phospho-L-serine <=> 3-Phosphonooxypyruvate. O-Phospho-L-serine + 2-Oxoglutarate <=> 3-Phosphonooxypyruvate + L-Glutamate (R04173, EC 2.6.1.52). Catalysed by phosphoserine aminotransferase: EcolC_2689.
* L-Cystathionine <=> L-Homocysteine. L-Cystathionine + H2O <=> L-Homocysteine + Ammonia + Pyruvate (R01286, EC 4.4.1.13). Catalysed by cysteine-S-conjugate beta-lyase: EcolC_0688; cysteine-S-conjugate beta-lyase: EcolC_2008.
* L-Homocysteine <=> L-Methionine. 5-Methyltetrahydrofolate + L-Homocysteine <=> Tetrahydrofolate + L-Methionine (R00946, EC 2.1.1.13). Catalysed by 5-methyltetrahydrofolate--homocysteine methyltransferase: EcolC_4011.
* 2-(2'-Methylthio)ethylmalic acid <=> 3-(2'-Methylthio)ethylmalic acid (R08620, EC 4.2.1.170). Catalysed by 3-isopropylmalate/(R)-2-methylmalate dehydratase large subunit: EcolC_3585.
* 2-Oxo-5-methylthiopentanoic acid <=> Homomethionine. 2-Oxo-5-methylthiopentanoic acid + L-Amino acid <=> Homomethionine + 2-Oxo acid (R08622, EC 2.6.1.-). Catalysed by branched-chain amino acid aminotransferase: EcolC_4232.
* L-Homocysteine <=> L-Methionine. 5-Methyltetrahydropteroyltri-L-glutamate + L-Homocysteine <=> Tetrahydropteroyltri-L-glutamate + L-Methionine (R04405, EC 2.1.1.14). Catalysed by 5-methyltetrahydropteroyltriglutamate--homocysteine methyltransferase: EcolC_4179.
* D-Glycerate <=> 2-Phospho-D-glycerate. D-Glycerate + ATP <=> 2-Phospho-D-glycerate + ADP (R08572, EC 2.7.1.165). Catalysed by glycerate 2-kinase: EcolC_0576, EcolC_3109.
* 2-Phospho-D-glycerate <=> Phosphoenolpyruvate. 2-Phospho-D-glycerate <=> Phosphoenolpyruvate + H2O (R00658, EC 4.2.1.11). Catalysed by enolase 1/2/3: EcolC_0933.
* 2-Phospho-D-glycerate <=> 3-Phospho-D-glycerate (R01518, EC 5.4.2.11, 5.4.2.12). Catalysed by 2,3-bisphosphoglycerate-dependent phosphoglycerate mutase: EcolC_2907; 2,3-bisphosphoglycerate-independent phosphoglycerate mutase: EcolC_0096; 2,3-bisphosphoglycerate-dependent phosphoglycerate mutase: EcolC_3661.
* Ammonia <=> Carbamoyl phosphate. ATP + Ammonia + HCO3- <=> ADP + Carbamoyl phosphate + H2O (R00150, EC 2.7.2.2). Catalysed by carbamate kinase: EcolC_0834, EcolC_3101, EcolC_3300.
* Ammonia <=> L-Glutamine. L-Glutamine + H2O <=> L-Glutamate + Ammonia (R00256, EC 3.5.1.2, 6.3.5.5). Catalysed by glutaminase: EcolC_2134, EcolC_3131; carbamoyl-phosphate synthase large subunit: EcolC_3622; carbamoyl-phosphate synthase small subunit: EcolC_3623.
* L-Proline <=> (S)-1-Pyrroline-5-carboxylate. L-Proline + NAD+ <=> (S)-1-Pyrroline-5-carboxylate + NADH + H+ (R01248, EC 1.5.1.2). Catalysed by pyrroline-5-carboxylate reductase: EcolC_3246.
* L-Proline <=> (S)-1-Pyrroline-5-carboxylate. L-Proline + NADP+ <=> (S)-1-Pyrroline-5-carboxylate + NADPH + H+ (R01251, EC 1.5.1.2). Catalysed by pyrroline-5-carboxylate reductase: EcolC_3246.
* L-Proline <=> (S)-1-Pyrroline-5-carboxylate. L-Proline + Quinone <=> (S)-1-Pyrroline-5-carboxylate + Hydroquinone (R01253, EC 1.5.5.2). Catalysed by RHH-type transcriptional regulator, proline utilization regulon repressor / proline dehydrogenase / delta 1-pyrroline-5-carboxylate dehydrogenase: EcolC_2581.
* ATP + Glycerol <=> ADP + sn-Glycerol 3-phosphate (R00847, EC 2.7.1.30). Catalysed by glycerol kinase: EcolC_4092.
* Links Glycerol and Glycerone. Glycerol + NAD+ <=> Glycerone + NADH + H+ (R01034, EC 1.1.1.6). Catalysed by glycerol dehydrogenase: EcolC_4070.
* Phosphatidate <=> CDP-diacylglycerol. CDP-diacylglycerol + H2O <=> CMP + Phosphatidate (R01797, EC 3.6.1.26). Catalysed by CDP-diacylglycerol pyrophosphatase: EcolC_4100.
* CDP-diacylglycerol <=> Phosphatidylserine. CDP-diacylglycerol + L-Serine <=> CMP + Phosphatidylserine (R01800, EC 2.7.8.8). Catalysed by CDP-diacylglycerol---serine O-phosphatidyltransferase: EcolC_1092.
* Phosphatidylserine <=> Phosphatidylethanolamine. Phosphatidylserine <=> Phosphatidylethanolamine + CO2 (R02055, EC 4.1.1.65). Catalysed by phosphatidylserine decarboxylase: EcolC_3850.
* Phosphatidate <=> CDP-diacylglycerol. CTP + Phosphatidate <=> Diphosphate + CDP-diacylglycerol (R01799, EC 2.7.7.41). Catalysed by phosphatidate cytidylyltransferase: EcolC_2249, EcolC_3485.
* Phosphatidate <=> 1-Acyl-sn-glycerol 3-phosphate. Phosphatidate + CoA <=> 1-Acyl-sn-glycerol 3-phosphate + Acyl-CoA (R02241, EC 2.3.1.51). Catalysed by 1-acyl-sn-glycerol-3-phosphate acyltransferase: EcolC_0679.
* 1,2-Diacyl-sn-glycerol <=> Phosphatidate. ATP + 1,2-Diacyl-sn-glycerol <=> ADP + Phosphatidate (R02240, EC 2.7.1.107). Catalysed by diacylglycerol kinase (ATP): EcolC_3986.
* Phosphatidylcholine <=> (9Z,12Z,15Z)-Octadecatrienoic acid. Phosphatidylcholine + H2O <=> 1-Acyl-sn-glycero-3-phosphocholine + (9Z,12Z,15Z)-Octadecatrienoic acid (R07859, EC 3.1.1.4). Catalysed by phospholipase A1/A2: EcolC_4187.
* Phosphatidylcholine <=> (9Z,12Z,15Z)-Octadecatrienoic acid. Phosphatidylcholine + H2O <=> 2-Acyl-sn-glycero-3-phosphocholine + (9Z,12Z,15Z)-Octadecatrienoic acid (R07860, EC 3.1.1.32). Catalysed by phospholipase A1/A2: EcolC_4187.
* ADP <=> ATP. ATP + NDP <=> ADP + Nucleoside triphosphate (R00331, EC 2.7.4.6). Catalysed by nucleoside-diphosphate kinase: EcolC_1159.
* L-Glutamate 5-semialdehyde <=> L-Glutamyl 5-phosphate. L-Glutamate 5-semialdehyde + Orthophosphate + NADP+ <=> L-Glutamyl 5-phosphate + NADPH + H+ (R03313, EC 1.2.1.41). Catalysed by glutamate-5-semialdehyde dehydrogenase: EcolC_3338.

Name of this pathway: Biosynthesis of secondary metabolites - Escherichia coli ATCC 8739
KEGG pathway ecl01110
